One subsystem of AGORA2 Akkermansia sp KLE1798, a genome-scale metabolic model of Akkermansia sp KLE1798, version 2.01: 15 reactions and 15 genes.

1. aspartate kinase, irreversible
   L-aspartate + ATP → 4-Phospho-L-aspartate + ADP  (cytosol)
   Genes: HMPREF3039_RS00710

2. aspartate-semialdehyde dehydrogenase, EC 1.2.1.11
   L-Aspartate 4-semialdehyde + NADP+ + phosphate ⇌ 4-Phospho-L-aspartate + H+ + NADPH  (cytosol)
   Genes: HMPREF3039_RS00075

3. Choline sulfate sulfohydrolase, EC 3.1.6.6
   Choline sulfate + H2O → Choline + H+ + sulfate  (cytosol)
   Genes: HMPREF3039_RS02235

4. homoserine dehydrogenase (NADH), EC 1.1.1.3
   L-homoserine + NAD+ ⇌ L-Aspartate 4-semialdehyde + H+ + NADH  (cytosol)
   Genes: HMPREF3039_RS00715

5. homoserine dehydrogenase (NADPH), EC 1.1.1.3
   L-homoserine + NADP+ ⇌ L-Aspartate 4-semialdehyde + H+ + NADPH  (cytosol)
   Genes: HMPREF3039_RS00715

6. 3-Phospho-D-glycerateNAD+ 2-oxidoreductase, EC 1.1.1.95
   3-Phospho-D-glycerate + NAD+ ⇌ 3-phosphonatooxypyruvate(3-) + H+ + NADH  (cytosol)
   Genes: HMPREF3039_RS02960

7. Phosphoserine Phosphatase (L-Serine), EC 3.1.3.3
   H2O + O-Phospho-L-serine → phosphate + L-serine  (cytosol)
   Genes: HMPREF3039_RS07665

8. Glycine Hydroxymethyltransferase, Reversible, EC 2.1.2.1
   L-serine + 5,6,7,8-Tetrahydrofolate ⇌ Glycine + H2O + 5,10-Methylenetetrahydrofolate  (cytosol)
   Genes: HMPREF3039_RS09355

9. glycine-cleavage complex, EC 1.4.4.2
   Glycine + H+ + Lipoylprotein → S-Aminomethyldihydrolipoylprotein + CO2  (cytosol)
   Genes: HMPREF3039_RS07735

10. glycine cleavage complex, EC 2.1.2.10
   S-Aminomethyldihydrolipoylprotein + 5,6,7,8-Tetrahydrofolate → Dihydrolipolprotein + 5,10-Methylenetetrahydrofolate + Ammonium  (cytosol)
   Genes: HMPREF3039_RS07730 and HMPREF3039_RS07725

11. glycine-cleavage complex, EC 1.8.1.4
   Dihydrolipolprotein + NAD+ → H+ + Lipoylprotein + NADH  (cytosol)
   Genes: HMPREF3039_RS09040 or (HMPREF3039_RS07735 and HMPREF3039_RS07730) or (unknown gene and HMPREF3039_RS07730 and unknown gene)

12. glycine C-acetyltransferase, EC 2.3.1.29
   Acetyl-CoA + Glycine ⇌ L-2-amino-3-oxobutanoic acid + CoA  (cytosol)
   Genes: HMPREF3039_RS08240

13. serine-pyruvate aminotransferase, EC 2.6.1.51
   Pyruvate + L-serine ⇌ L-alanine + 3-hydroxypyruvate  (cytosol)
   Genes: HMPREF3039_RS02970 and unknown gene

14. L-threonine dehydrogenase, EC 1.1.1.103
   NAD+ + L-threonine → L-2-amino-3-oxobutanoic acid + H+ + NADH  (cytosol)
   Genes: HMPREF3039_RS04005

15. L-Threonine Deaminase, EC 4.3.1.19
   L-threonine → 2-Oxobutanoate + Ammonium  (cytosol)
   Genes: HMPREF3039_RS03620

Subsystem: Glycine, serine, alanine, and threonine metabolism